A KEGG organism pathway
Organism: Acetobacter pasteurianus IFO 3283-01 (Prokaryotes > Bacteria > Alphaproteobacteria > Acetobacter)
Genes are placed on KEGG's reference pathway by orthology. The organism may not use every step.

## Reactions
Palmitoyl-CoA => 3-Dehydrosphinganine. Palmitoyl-CoA + L-Serine <=> 3-Dehydrosphinganine + CoA + CO2 (R01281, EC 2.3.1.50). Catalysed by serine palmitoyltransferase: APA01_16060.
3-Dehydrosphinganine => Oxidized ceramide. 3-Dehydrosphinganine + Acyl-CoA <=> Oxidized ceramide + CoA (R13552, EC 2.3.1.-). Catalysed by bacterial ceramide synthase: APA01_12500.
Gangliotriaosylceramide-II3 sulfate => Lactosylceramide sulfate. Gangliotriaosylceramide-II3 sulfate + H2O <=> Lactosylceramide sulfate + N-Acetyl-D-galactosamine (R12963, EC 3.2.1.52). Catalysed by hexosaminidase: APA01_04270.
Globoside => alpha-D-Galactosyl-(1->4)-beta-D-galactosyl-(1->4)-beta-D-glucosyl-(1<->1)-ceramide. alpha-D-Galactosyl-(1->4)-beta-D-galactosyl-(1->4)-beta-D-glucosyl-(1<->1)-ceramide + N-Acetyl-D-galactosamine <=> Globoside + H2O (R04184, EC 3.2.1.52). Catalysed by hexosaminidase: APA01_04270.
N-Acetyl-D-galactosaminyl-(N-acetylneuraminyl)-D-galactosyl-D-glucosylceramide => GM3. N-Acetyl-D-galactosaminyl-(N-acetylneuraminyl)-D-galactosyl-D-glucosylceramide + H2O <=> GM3 + N-Acetyl-D-galactosamine (R04586, EC 3.2.1.52). Catalysed by hexosaminidase: APA01_04270.
GA2 => Lactosylceramide. GA2 + H2O <=> Lactosylceramide + N-Acetyl-D-galactosamine (R03492, EC 3.2.1.52). Catalysed by hexosaminidase: APA01_04270.

Name of this pathway: Sphingolipid metabolism - Acetobacter pasteurianus IFO 3283-01
KEGG pathway apt00600
Class: Metabolism > Lipid metabolism
